UTI89 (PaulineGHG/aucomana): guadinomine B biosynthesis
Organism: an organism or community that the file does not name
3 reactions and 7 genes.

1. carbamoyl-phosphate synthase
   hydrogencarbonate + ATP -> carboxyphosphate + ADP  (cytosol)
   Genes: (UTI89_C0036) or (UTI89_C0037)

2. carbamoyl-phosphate synthase
   carboxyphosphate + ammonium -> carbamate + phosphate + 2 H+  (cytosol)
   Genes: (UTI89_C0036) or (UTI89_C0037)

3. carbamate kinase
   carbamate + ATP <-> carbamoyl phosphate + ADP  (cytosol)
   Genes: (UTI89_C0036) or (UTI89_C4856 and UTI89_C0549) or (UTI89_C3259) or (UTI89_C0037) or (UTI89_C0352 and UTI89_C4405)

Genes: UTI89_C0036, UTI89_C4856, UTI89_C0549, UTI89_C3259, UTI89_C0037, UTI89_C0352, UTI89_C4405